cob(II)yrinate a,c-diamide biosynthesis I (early cobalt insertion) in Roseicyclus elongatus
Subsystem of Roseibacterium-elongatum (paromita98/RECONSTRUCTION-OF-GENOME-SCALE-METABOLIC-MODEL), a genome-scale metabolic model of Roseicyclus elongatus. It holds 5 reactions and 3 genes.

reaction | equation | compartment | EC | gene rule | PMID
S-Adenosyl-L-methionine:uroporphyrin-III C-methyltransferase | 2 S-Adenosyl-L-methionine + UroporphyrinogenIII <=> H+ + 2 S-Adenosyl-homocysteine + Precorrin 2 | cytosol | 2.1.1.107 | NZ_CP004372_1_2436718_2435381 | -
S-adenosyl-L-methionine:uroporphyrinogen-III C-methyltransferase | S-Adenosyl-L-methionine + UroporphyrinogenIII <=> H+ + S-Adenosyl-homocysteine + Precorrin 1 | cytosol | 2.1.1.107 | NZ_CP004372_1_2436718_2435381 | -
S-adenosyl-L-methionine:precorrin-1 C-methyltransferase | S-Adenosyl-L-methionine + Precorrin 1 <=> S-Adenosyl-homocysteine + Precorrin 2 | cytosol | 2.1.1.107 | NZ_CP004372_1_2436718_2435381 | -
S-Adenosyl-L-methionine:uroporphyrin-III C-methyltransferase | NAD + Precorrin 2 => 2 H+ + NADH + Sirohydrochlorin | cytosol | 1.3.1.76 | NZ_CP004372_1_2436718_2435381 | -
cobyrinate:L-glutamine amido-ligase (ADP-forming) | 2 H2O + 2 ATP + 2 L-Glutamine + Cobyrinate => 2 Phosphate + 2 H+ + 2 ADP + 2 L-Glutamate + Cob(II)yrinate diamide | cytosol | 6.3.5.11 | NZ_CP004372_1_2062818_2061529 or NZ_CP004372_1_2088320_2089600 | -

Genes: NZ_CP004372_1_2436718_2435381, NZ_CP004372_1_2062818_2061529, NZ_CP004372_1_2088320_2089600